2702.336 (emmamglass/Gardnerella_Pangenome): Fatty acid biosynthesis
Organism: Gardnerella vaginalis
36 reactions and 7 genes.
The model file names no subsystems; reactions are grouped by the subsystem or pathway that their identifiers have in BiGG, VMH, KEGG or MetaCyc, so a group may be only a fragment of its pathway.
Identifiers like gva:HMPREF0424_1197 are KEGG genes, often of other species, which seem to stand in for this genome's matching genes.

reaction | equation | compartment | EC | gene rule | PMID
3-Oxo-Dodecanoyl-[Acyl-Carrier Protein] Reductase | D-3-Hydroxydodecanoyl-[acp] + NADP ⇌ 3-oxododecanoyl-acp + NADPH | cytosol | 1.1.1.100, 2.3.1.85, 2.3.1.86 | gva:HMPREF0424_1197 or dwd:DSCW_59070 | -
3-oxo-dodecanoyl-[acyl-carrier protein] synthase | Decanoyl-ACP + Malonyl-acyl-carrierprotein- ⇌ CO2 + 3-oxododecanoyl-acp + ACP | cytosol | 2.3.1.179, 2.3.1.180, 2.3.1.41 | gva:HMPREF0424_1197 | -
3-oxoacyl-[acyl-carrier-protein] synthase | Myristoyl-ACP + Malonyl-acyl-carrierprotein- ⇌ CO2 + 3-oxohexadecanoyl-acp + ACP | cytosol | 2.3.1.179, 2.3.1.180, 2.3.1.41 | gva:HMPREF0424_1197 | -
(3R)-3-Hydroxypalmitoyl-[acyl-carrier-protein]:NADP+ oxidoreductase | R-3-hydroxypalmitoyl-acyl-carrierprotein- + NADP + 2 H+ ⇌ NADPH + 3-oxohexadecanoyl-acp | cytosol | 1.1.1.100, 2.3.1.85, 2.3.1.86 | gva:HMPREF0424_1197 or dwd:DSCW_59070 | -
Acetoacetyl-[Acyl-Carrier Protein] Synthase | Acetyl-ACP + Malonyl-acyl-carrierprotein- ⇌ Acetoacetyl-ACP + CO2 + ACP | cytosol | 2.3.1.179, 2.3.1.180, 2.3.1.41 | gva:HMPREF0424_1197 | -
(3R)-3-Hydroxybutanoyl-[acyl-carrier protein]:NADP+ oxidoreductase | (R)-3-Hydroxybutanoyl-[acyl-carrier protein] + NADP ⇌ NADPH + Acetoacetyl-ACP | cytosol | 1.1.1.100, 2.3.1.85, 2.3.1.86 | gva:HMPREF0424_1197 or dwd:DSCW_59070 | -
3-Oxoacyl-[Acyl-Carrier-Protein] Synthase Homolog | hexadecanoyl-acp + H+ + Malonyl-acyl-carrierprotein- ⇌ 3-Oxostearoyl-[acp] + CO2 + ACP | cytosol | 2.3.1.-, 2.3.1.179, 2.3.1.41 | gva:HMPREF0424_1197 | -
Beta-Ketoacyl-Acp Synthetase | Dodecanoyl-ACP + Malonyl-acyl-carrierprotein- ⇌ CO2 + 3-oxotetradecanoyl-acp + ACP | cytosol | 2.3.1.179, 2.3.1.180, 2.3.1.41 | gva:HMPREF0424_1197 | -
3-Oxo-Meristoyl-[Acyl-Carrier Protein] Reductase | HMA + NADP ⇌ 3-oxotetradecanoyl-acp + NADPH | cytosol | 1.1.1.100, 2.3.1.85, 2.3.1.86 | gva:HMPREF0424_1197 or dwd:DSCW_59070 | -
FabD | Malonyl-CoA + H+ + ACP ⇌ CoA + Malonyl-acyl-carrierprotein- | cytosol | 2.3.1.39, 2.3.1.85, 2.3.1.86 | gva:HMPREF0424_1197 | -
3-oxo-decanoyl-[acyl-carrier protein] synthase | Octanoyl-ACP + Malonyl-acyl-carrierprotein- ⇌ 3-oxodecanoyl-acp + CO2 + ACP | cytosol | 2.3.1.179, 2.3.1.180, 2.3.1.41 | gva:HMPREF0424_1197 | -
(3R)-3-Hydroxydecanoyl-[acyl-carrier-protein]:NADP+ oxidoreductase | (R)-3-Hydroxydecanoyl-[acyl-carrier protein] + NADP ⇌ NADPH + H+ + 3-oxodecanoyl-acp | cytosol | 1.1.1.100, 2.3.1.85, 2.3.1.86 | gva:HMPREF0424_1197 or dwd:DSCW_59070 | -
3-oxoacyl-[acyl-carrier-protein] synthase III, beta-ketoacyl-ACP synthase III / 3-ketoacyl-acyl carrier protein synthase III (KAS III) | Acetyl-CoA + ACP ⇌ CoA + Acetyl-ACP | cytosol | 2.3.1.179, 2.3.1.180, 2.3.1.38 | gva:HMPREF0424_1197 | -
3-oxo-hexanoyl-[acyl-carrier protein] synthase | Butyryl-ACP + Malonyl-acyl-carrierprotein- ⇌ 3-Oxohexanoyl-[acp] + CO2 + ACP | cytosol | 2.3.1.179, 2.3.1.180, 2.3.1.41 | gva:HMPREF0424_1197 | -
3-Hydroxyhexanoyl-[Acyl-Carrier Protein] Reductase | NADP + D-3-Hydroxyhexanoyl-[acp] ⇌ NADPH + 3-Oxohexanoyl-[acp] | cytosol | 1.1.1.100, 2.3.1.85, 2.3.1.86 | gva:HMPREF0424_1197 or dwd:DSCW_59070 | -
3-oxo-octanoyl-[acyl-carrier protein] synthase | H+ + Hexanoyl-ACP + Malonyl-acyl-carrierprotein- ⇌ CO2 + 3-oxooctanoyl-acp + ACP | cytosol | 2.3.1.179, 2.3.1.180, 2.3.1.41 | gva:HMPREF0424_1197 | -
(3R)-3-Hydroxyoctanoyl-[acyl-carrier-protein]:NADP+ oxidoreductase | (R)-3-Hydroxyoctanoyl-[acyl-carrier protein] + NADP ⇌ 3-oxooctanoyl-acp + NADPH + H+ | cytosol | 1.1.1.100, 2.3.1.85, 2.3.1.86 | gva:HMPREF0424_1197 or dwd:DSCW_59070 | -
3-oxoacyl-[acyl-carrier-protein] reductase | NADPH + H+ + 3-Oxostearoyl-[acp] ⇌ NADP + 3-Hydroxystearoyl-[acp] | cytosol | 1.1.1.100 | gva:HMPREF0424_1197 or dwd:DSCW_59070 | -
3-Hydroxyacyl-Thioester Dehydratase | 3-Hydroxystearoyl-[acp] ⇌ (2E)-Octadecenoyl-[acp] + H2O | cytosol | 4.2.1.- | gva:HMPREF0424_1197 | -
Trans-Octadec-2-Enoyl-[Acyl-Carrier-Protein] Reductase | Stearoyl-[acyl-carrier protein] + NAD ⇌ NADH + H+ + (2E)-Octadecenoyl-[acp] | cytosol | 1.3.1.-, 1.3.1.9 | gva:HMPREF0424_1197 or sgy:Sgly_3035 | -
Trans Dodec-2-Enoyl-[Acp] Reductase | Dodecanoyl-ACP + NAD ⇌ (2E)-Dodecenoyl-[acp] + NADH + 2 H+ | cytosol | 1.3.1.9, 2.3.1.86 | gva:HMPREF0424_1197 or sgy:Sgly_3035 | -
Fatty-Acid Synthase | D-3-Hydroxydodecanoyl-[acp] ⇌ H2O + (2E)-Dodecenoyl-[acp] | cytosol | 2.3.1.85, 2.3.1.86, 4.2.1.58 | gva:HMPREF0424_1197 | -
2enoyl-acp reductase (c10:0) | Decanoyl-ACP + NAD ⇌ (2E)-Decenoyl-[acp] + NADH + 2 H+ | cytosol | 1.3.1.9, 2.3.1.86 | gva:HMPREF0424_1197 or sgy:Sgly_3035 | -
Fatty-Acid Synthase | (R)-3-Hydroxydecanoyl-[acyl-carrier protein] ⇌ H2O + H+ + (2E)-Decenoyl-[acp] | cytosol | 2.3.1.85, 2.3.1.86, 4.2.1.58 | gva:HMPREF0424_1197 | -
Fatty-Acid Synthase | (R)-3-Hydroxyoctanoyl-[acyl-carrier protein] ⇌ (2E)-Octenoyl-[acp] + H2O | cytosol | 2.3.1.85, 2.3.1.86, 4.2.1.58 | gva:HMPREF0424_1197 | -
Trans Oct-2-Enoyl-[Acp] Reductase | Octanoyl-ACP + NAD ⇌ NADH + H+ + (2E)-Octenoyl-[acp] | cytosol | 1.3.1.9, 2.3.1.86 | gva:HMPREF0424_1197 or sgy:Sgly_3035 | -
Fatty-Acid Synthase | HMA ⇌ (2E)-Tetradecenoyl-[acp] + H2O | cytosol | 2.3.1.85, 2.3.1.86, 4.2.1.59 | gva:HMPREF0424_1197 | -
C-acyltransferase(decarboxylating, oxoacyl- and enoyl-reducing) | NAD + Myristoyl-ACP ⇌ NADH + 2 H+ + (2E)-Tetradecenoyl-[acp] | cytosol | 1.3.1.9, 2.3.1.86 | gva:HMPREF0424_1197 or sgy:Sgly_3035 | -
2enoyl-acp reductase (c16:0) | NAD + hexadecanoyl-acp ⇌ (2E)-Hexadecenoyl-[acp] + NADH + H+ | cytosol | 1.3.1.9, 2.3.1.86 | gva:HMPREF0424_1197 or sgy:Sgly_3035 | -
Fatty-Acid Synthase | 2 H+ + R-3-hydroxypalmitoyl-acyl-carrierprotein- ⇌ H2O + (2E)-Hexadecenoyl-[acp] | cytosol | 2.3.1.85, 2.3.1.86, 4.2.1.61 | gva:HMPREF0424_1197 | -
Trans Hex-2-Enoyl-[Acp]-Reductase | Hexanoyl-ACP + NAD ⇌ (2E)-Hexenoyl-[acp] + NADH + H+ | cytosol | 1.3.1.9, 2.3.1.86 | gva:HMPREF0424_1197 or sgy:Sgly_3035 | -
Fatty-Acid Synthase | D-3-Hydroxyhexanoyl-[acp] ⇌ H2O + (2E)-Hexenoyl-[acp] | cytosol | 2.3.1.85, 2.3.1.86, 4.2.1.58 | gva:HMPREF0424_1197 | -
2enoyl-acp reductase (c4:0) | Butyryl-ACP + NAD ⇌ But-2-enoyl-[acyl-carrier protein] + NADH + 2 H+ | cytosol | 1.3.1.9, 2.3.1.86 | gva:HMPREF0424_1197 or sgy:Sgly_3035 | -
Crotonoyl-[Acyl-Carrier-Protein] Hydratase | (R)-3-Hydroxybutanoyl-[acyl-carrier protein] ⇌ H2O + But-2-enoyl-[acyl-carrier protein] | cytosol | 4.2.1.58 | gva:HMPREF0424_1197 | -
Acyl-Coenzyme A Ligase | Palmitate + ATP + CoA → Palmitoyl-CoA + PPi + AMP + H+ | cytosol | 6.2.1.3 | gva:HMPREF0424_0949 or gva:HMPREF0424_0812 or gva:HMPREF0424_0860 | -
ACCOACr | ATP + Acetyl-CoA + H2CO3 → ADP + Phosphate + H+ + Malonyl-CoA | cytosol | 6.4.1.2 | gva:HMPREF0424_1199 | -